iEco1339_MG1655 (laurashub/BMI206IndividualProject): Folate Metabolism
Organism: Escherichia coli str. K-12 substr. MG1655
6 reactions and 8 genes.

1. Glycolaldehyde dehydrogenase (r_GCALDD), EC 1.2.1.21
   Glycolaldehyde + H2O + NAD+ => Glycolate + 2 H+ + NADH  (cytosol)
   Genes: aldA [b1415]

2. formyltetrahydrofolate deformylase (r_FTHFD), EC 3.5.1.10
   10-Formyltetrahydrofolate + H2O => Formate + H+ + 5,6,7,8-Tetrahydrofolate  (cytosol)
   Genes: purU [b1232]

3. Glycine Cleavage System (r_GLYCL)
   Glycine + NAD+ + 5,6,7,8-Tetrahydrofolate => CO2 + 5,10-Methylenetetrahydrofolate + NADH + Ammonium  (cytosol)
   Genes: lpd [b0116] and gcvP [b2903] and gcvH [b2904] and gcvT [b2905]

4. methylenetetrahydrofolate dehydrogenase (NADP) (r_MTHFD), EC 1.5.1.5
   5,10-Methylenetetrahydrofolate + NADP+ <=> 5,10-Methenyltetrahydrofolate + NADPH  (cytosol)
   Genes: folD [b0529]

5. methenyltetrahydrofolate cyclohydrolase (r_MTHFC), EC 3.5.4.9
   H2O + 5,10-Methenyltetrahydrofolate <=> 10-Formyltetrahydrofolate + H+  (cytosol)
   Genes: folD [b0529]

6. 5,10-methylenetetrahydrofolate reductase (NADH) (r_MTHFR2)
   2 H+ + 5,10-Methylenetetrahydrofolate + NADH => 5-Methyltetrahydrofolate + NAD+  (cytosol)
   Genes: metF [b3941]